One subsystem of Path2Models BMID000000141385, a genome-scale metabolic model of Campylobacter fetus subsp. fetus (strain 82-40): 1 reaction and 3 genes.
The model assigns no subsystems; reactions are grouped by the KEGG pathway of their KEGG reaction, so a group may be only a fragment of its pathway. Arrows are two-way because the pipeline did not curate directions.

1. sedoheptulose-7-phosphate:D-glyceraldehyde-3-phosphate glycolaldehydetransferase, EC 2.2.1.-, 2.2.1.1
   sedoheptulose 7-phosphate(2-) + 1-deoxy-1-imino-D-erythrose 4-phosphate <=> 3-amino-3-deoxy-D-fructose 6-phosphate + D-ribose 5-phosphate  (intracellular)
   Genes: CFF8240_0069 or CFF8240_1587 or CFF8240_1589
   KEGG R06590

Genes: CFF8240_0069, CFF8240_1587, CFF8240_1589

Subsystem: Biosynthesis of ansamycins